Path2Models BMID000000140632: Peptidoglycan biosynthesis
Organism: Prochlorococcus marinus (strain AS9601)
14 reactions and 10 genes.
The model assigns no subsystems; reactions are grouped by the KEGG pathway of their KEGG reaction, so a group may be only a fragment of its pathway. Arrows are two-way because the pipeline did not curate directions.

1. UDP-N-acetylmuramoyl-L-alanyl-D-glutamyl-meso-2,6-diaminoheptanedioate:D-alanyl-D-alanine ligase(ADP-forming) (MNXR5251_i), EC 6.3.2.10, 6.3.2.15
   H(+) + UDP-N-acetylmuramoyl-L-alanyl-D-glutamyl-6-carboxy-L-lysyl-D-alanyl-D-alanine + ADP + phosphate <-> UDP-N-acetylmuramoyl-L-alanyl-D-gamma-glutamyl-meso-2,6-diaminoheptanedioate(4-) + ATP + D-alanyl-D-alanine  (intracellular)
   Genes: A9601_06661

2. D-alanine:D-alanine ligase (ADP-forming) (MNXR614_i), EC 6.3.2.4
   H(+) + D-alanyl-D-alanine + ADP + phosphate <-> 2 D-alanine zwitterion + ATP  (intracellular)
   Genes: A9601_15051

3. UDP-N-acetylmuramoyl-L-alanyl-D-glutamyl-L-lysine:alanyl-D-alanine ligase (ADP-forming) (MNXR56012_i), EC 6.3.2.10
   H(+) + ADP + UDP-N-acetyl-alpha-D-muramoyl-L-alanyl-gamma-D-glutamyl-L-lysyl-D-alanyl-D-alanine + phosphate <-> ATP + D-alanyl-D-alanine + UDP-N-acetylmuramoyl-L-alanyl-D-gamma-glutamyl-L-lysine(3-)  (intracellular)
   Genes: A9601_06661

4. UDP-N-acetylmuramoyl-L-alanyl-D-glutamate:(L)-meso-2,6-diaminoheptanedioate gamma-ligase (ADP-forming) (MNXR5186_i), EC 6.3.2.13
   H(+) + UDP-N-acetylmuramoyl-L-alanyl-D-gamma-glutamyl-meso-2,6-diaminoheptanedioate(4-) + ADP + phosphate <-> ATP + meso-2,6-diaminopimelic acid dizwitterion + UDP-N-acetylmuramoyl-L-alanyl-D-glutamate(4-)  (intracellular)
   Genes: A9601_04631

5. UDP-N-acetylmuramoyl-L-alanine:D-glutamate ligase(ADP-forming) (MNXR5205_i), EC 6.3.2.9
   H(+) + ADP + phosphate + UDP-N-acetylmuramoyl-L-alanyl-D-glutamate(4-) <-> UDP-N-acetylmuramoyl-L-alaninate(3-) + ATP + D-glutamate  (intracellular)
   Genes: A9601_15661

6. UDP-N-acetylmuramate:L-alanine ligase (ADP-forming) (MNXR55986_i), EC 6.3.2.8
   H(+) + UDP-N-acetylmuramoyl-L-alaninate(3-) + ADP + phosphate <-> ATP + L-alanine zwitterion + UDP-N-acetyl-alpha-D-muramate  (intracellular)
   Genes: A9601_00211

7. UDP-N-acetylmuramate:NADP+ oxidoreductase (MNXR56251_i), EC 1.1.1.158
   H(+) + NADH(2-) + UDP-N-acetyl-3-O-(1-carboxylatovinyl)-alpha-D-glucosamine <-> UDP-N-acetyl-alpha-D-muramate + NAD(+)  (intracellular)
   Genes: A9601_00201

8. UDP-N-acetylmuramate:NADP+ oxidoreductase (MNXR55988_i), EC 1.1.1.158
   H(+) + UDP-N-acetyl-3-O-(1-carboxylatovinyl)-alpha-D-glucosamine + NADPH <-> NADP(+) + UDP-N-acetyl-alpha-D-muramate  (intracellular)
   Genes: A9601_00201

9. undecaprenyl-diphosphate phosphohydrolase (MNXR56541_i), EC 3.6.1.27
   H2O + Undecaprenyl diphosphate <-> H(+) + ditrans,octacis-undecaprenyl phosphate + phosphate  (intracellular)
   Genes: A9601_09041

10. UDPMurAc(oyl-L-Ala-D-gamma-Glu-L-Lys-D-Ala-D-Ala):undecaprenyl-phosphate phospho-N-acetylmuramoyl-pentapeptide-transferase (MNXR59903_i), EC 2.7.8.13
   undecaprenyldiphosphonato-N-acetylmuramoyl-L-alanyl-D-gamma-glutamyl-L-lysyl-D-alanyl-D-alanine + UMP(2-) <-> UDP-N-acetyl-alpha-D-muramoyl-L-alanyl-gamma-D-glutamyl-L-lysyl-D-alanyl-D-alanine + ditrans,octacis-undecaprenyl phosphate  (intracellular)
   Genes: A9601_19191

11. UDP-N-acetylmuramoyl-L-alanyl-gamma-D-glutamyl-meso-2,6-diaminopimeloyl-D-alanyl-D-alanine:undecaprenyl-phosphate phospho-N-acetylmuramoyl-pentapeptide-transferase (MNXR36199_i), EC 2.7.8.13
   UDP-N-acetylmuramoyl-L-alanyl-D-glutamyl-6-carboxy-L-lysyl-D-alanyl-D-alanine + ditrans,octacis-undecaprenyl phosphate <-> N-acetylmuramoyl-L-alanyl-D-glutamyl-meso-2,6-diaminopimelyl-D-alanyl-D-alanine-diphosphoundecaprenol + UMP(2-)  (intracellular)
   Genes: A9601_19191

12. UDP-N-acetyl-D-glucosamine:undecaprenyl-diphospho-N-acetylmuramoyl-L-alanyl-gamma-D-glutamyl-meso-2,6-diaminopimeloyl-D-alanyl-D-alanine 4-beta-N-acetylglucosaminlytransferase (MNXR55985_i), EC 2.4.1.227
   H(+) + N-acetylmuramoyl-L-alanyl-D-glutamyl-meso-2,6-diaminopimelyl-D-alanyl-D-alanine-diphosphoundecaprenyl-N-acetylglucosamine + UDP <-> N-acetylmuramoyl-L-alanyl-D-glutamyl-meso-2,6-diaminopimelyl-D-alanyl-D-alanine-diphosphoundecaprenol + UDP-N-acetyl-alpha-D-glucosamine(2-)  (intracellular)
   Genes: A9601_02151

13. Phosphoenolpyruvate:UDP-N-acetyl-D-glucosamine 1-carboxyvinyl-transferase (MNXR55980_i), EC 2.5.1.7
   UDP-N-acetyl-alpha-D-glucosamine(2-) + phosphoenolpyruvate <-> UDP-N-acetyl-3-O-(1-carboxylatovinyl)-alpha-D-glucosamine + phosphate  (intracellular)
   Genes: A9601_14991

14. UDP-N-acetyl-D-glucosamine:N-acetyl-alpha-D-muramyl(oyl-L-Ala-gamma-D-Glu-L-Lys-D-Ala-D-Ala)-diphosphoundecaprenol 4-beta-N-acetylglucosaminlytransferase (MNXR55984_i), EC 2.4.1.227
   H(+) + undecaprenyldiphosphonato-N-acetyl-(N-acetylglucosaminyl)muramoyl-L-alanyl-gamma-D-glutamyl-L-lysyl-D-alanyl-D-alanine + UDP <-> undecaprenyldiphosphonato-N-acetylmuramoyl-L-alanyl-D-gamma-glutamyl-L-lysyl-D-alanyl-D-alanine + UDP-N-acetyl-alpha-D-glucosamine(2-)  (intracellular)
   Genes: A9601_02151